Mada106 (Talon-Jost/SynCom): L-asparagine biosynthesis III (tRNA-dependent)
Organism: an organism or community that the file does not name
5 reactions and 7 genes.

1. L-Glutamine amidohydrolase (rxn00189_c0), EC 3.5.1.38, 3.5.1.2
   H2O + L-Glutamine → NH3 + L-Glutamate  (cytosol)
   Genes: gnl_DSMZ_unitig_0_quiver_consensus_1476268_1476846 and gnl_DSMZ_unitig_0_quiver_consensus_1856555_1855923 and gnl_DSMZ_unitig_0_quiver_consensus_214075_214731

2. D-Glutamine amidohydrolase (rxn01153_c0), EC 3.5.1.38, 3.5.1.2
   H2O + D-Glutamine → NH3 + D-Glutamate  (cytosol)
   Genes: gnl_DSMZ_unitig_0_quiver_consensus_1476268_1476846 and gnl_DSMZ_unitig_0_quiver_consensus_1856555_1855923 and gnl_DSMZ_unitig_0_quiver_consensus_214075_214731

3. L-Aspartate:tRNA(Asp) ligase (AMP-forming) (rxn06936_c0), EC 6.1.1.23
   ATP + L-Aspartate + tRNA(Asp) ⇌ PPi + H+ + AMP + L-Aspartyl-tRNA(Asp)  (cytosol)
   Genes: gnl_DSMZ_unitig_0_quiver_consensus_1814728_1812947

4. L-Aspartate:tRNAAsn ligase (AMP-forming) (rxn06433_c0), EC 6.1.1.23
   ATP + L-Aspartate + tRNA(Asn) → PPi + H+ + AMP + Asp-tRNA(Asn)  (cytosol)
   Genes: gnl_DSMZ_unitig_0_quiver_consensus_1814728_1812947

5. asparaginyl-tRNA synthase (glutamine-hydrolysing) (rxn90115_c0), EC 6.3.5.6
   2 H2O + ATP + L-Glutamine + Asp-tRNA(Asn) → Phosphate + 2 H+ + ADP + L-Glutamate + L-Asparagine + tRNA(Asn)  (cytosol)
   Genes: (gnl_DSMZ_unitig_0_quiver_consensus_3075997_3074657 or gnl_DSMZ_unitig_0_quiver_consensus_915389_916831) and gnl_DSMZ_unitig_0_quiver_consensus_916904_917767